Cardiolipin Biosynthesis CL(i-12:0/i-17:0/a-25:0/i-19:0) (SMP0052781, PW053689)

Organism: Homo sapiens
Category: Disease

Description:
Cardiolipin (CL) is an important component of the inner mitochondrial membrane where it constitutes about 20% of the total lipid composition. It is essential for the optimal function of numerous enzymes that are involved in mitochondrial energy metabolism. (Wikipedia) Cardiolipin biosynthesis occurs mainly in the mitochondria, but there also exists an alternative synthesis route for CDP-diacylglycerol that takes place in the endoplasmic reticulum. This second route may supplement this pathway. All membrane-localized enzymes are coloured dark green in the image. First, dihydroxyacetone phosphate (or glycerone phosphate) from glycolysis is used by the cytosolic enzyme glycerol-3-phosphate dehydrogenase [NAD(+)] to synthesize sn-glycerol 3-phosphate. Second, the mitochondrial outer membrane enzyme glycerol-3-phosphate acyltransferase esterifies an acyl-group to the sn-1 position of sn-glycerol 3-phosphate to form 1-acyl-sn-glycerol 3-phosphate (lysophosphatidic acid or LPA). Third, the enzyme 1-acyl-sn-glycerol-3-phosphate acyltransferase converts LPA into phosphatidic acid (PA or 1,2-diacyl-sn-glycerol 3-phosphate) by esterifying an acyl-group to the sn-2 position of the glycerol backbone. PA is then transferred to the inner mitochondrial membrane to continue cardiolipin synthesis. Fourth, magnesium-dependent phosphatidate cytidylyltransferase catalyzes the conversion of PA into CDP-diacylglycerol. Fifth, CDP-diacylglycerol--glycerol-3-phosphate 3-phosphatidyltransferase synthesizes phosphatidylglycerophosphate (PGP). Sixth, phosphatidylglycerophosphatase and protein-tyrosine phosphatase dephosphorylates PGP to form phosphatidylglycerol (PG). Last, cardiolipin synthase catalyzes the synthesis of cardiolipin by transferring a phosphatidyl group from a second CDP-diacylglycerol to PG. It requires a divalent metal cation cofactor. Newly synthesized cardiolipins undergo remodeling, a process carried out by the enzyme tafazzin. A mutated tafazzin gene disrupts this post-synthetic remodeling and causes Barth syndrome (BTHS), an X-linked human disease (PMID: 16973164). BTHS patients seem to lack acyl specificity and consequently, many potential cardiolipin species can exist (PMID: 16226238).

Reactions:
1. NADH + Dihydroxyacetone phosphate + Hydrogen Ion => NAD + Glycerol 3-phosphate; catalysed by Glycerol-3-phosphate dehydrogenase [NAD(+)], cytoplasmic (GPD1)
2. Isododecanoyl-CoA + Glycerol 3-phosphate => Coenzyme A + LPA(i-12:0/0:0); catalysed by Glycerol-3-phosphate acyltransferase 1, mitochondrial (GPAM)
3. LPA(i-12:0/0:0) + Isoheptadecanoyl-CoA => Coenzyme A + PA(i-12:0/i-17:0); catalysed by 1-acyl-sn-glycerol-3-phosphate acyltransferase epsilon (AGPAT5)
4. Cytidine triphosphate + PA(i-12:0/i-17:0) => CDP-DG(i-12:0/i-17:0) + Pyrophosphate; catalysed by Phosphatidate cytidylyltransferase 2 (CDS2); EC 2.7.7.41
5. CDP-DG(i-12:0/i-17:0) + Glycerol 3-phosphate => Cytidine monophosphate + PGP(i-12:0/i-17:0); catalysed by CDP-diacylglycerol--glycerol-3-phosphate 3-phosphatidyltransferase, mitochondrial (PGS1); EC 2.7.8.5
6. PGP(i-12:0/i-17:0) + Water => PG(i-12:0/i-17:0) + Phosphate; catalysed by Phosphatidylglycerophosphatase and protein-tyrosine phosphatase 1 (PTPMT1)
7. PG(i-12:0/i-17:0) + CDP-DG(a-25:0/i-19:0) => Cytidine monophosphate + CL(i-12:0/i-17:0/a-25:0/i-19:0); catalysed by Cardiolipin synthase (CRLS1)

Linked pathways:
Glycolysis via Dihydroxyacetone phosphate

Proteins:
Phosphatidate cytidylyltransferase 2 (CDS2, O95674); Cardiolipin synthase (CRLS1, Q9UJA2); CDP-diacylglycerol--glycerol-3-phosphate 3-phosphatidyltransferase, mitochondrial (PGS1, Q32NB8); Glycerol-3-phosphate acyltransferase 1, mitochondrial (GPAM, Q9HCL2); Glycerol-3-phosphate dehydrogenase [NAD(+)], cytoplasmic (GPD1, P21695); Phosphatidylglycerophosphatase and protein-tyrosine phosphatase 1 (PTPMT1, Q8WUK0); 1-acyl-sn-glycerol-3-phosphate acyltransferase epsilon (AGPAT5, Q9NUQ2)

Metabolites:
CDP-DG(a-25:0/i-19:0); CDP-DG(i-12:0/i-17:0); CL(i-12:0/i-17:0/a-25:0/i-19:0); Coenzyme A; Cytidine monophosphate; Cytidine triphosphate; Dihydroxyacetone phosphate; Glycerol 3-phosphate; Hydrogen Ion; Isododecanoyl-CoA; Isoheptadecanoyl-CoA; LPA(i-12:0/0:0); NAD; NADH; PA(i-12:0/i-17:0); PG(i-12:0/i-17:0); PGP(i-12:0/i-17:0); Phosphate; Pyrophosphate; Water

References:
PMID 16678169, PMID 21173190, PMID 22409430, PMID 18238778, PMID 16460752, PMID 24549054, PMID 7772607, PMID 14702039, PMID 17974005